One subsystem of Oscillatoria-nigro-viridis (paromita98/RECONSTRUCTION-OF-GENOME-SCALE-METABOLIC-MODEL), a genome-scale metabolic model of an organism or community that the file does not name: 10 reactions and 1 gene.

1. 10-Formyltetrahydrofolate:L-glutamate ligase (ADP-forming), EC 6.3.2.12
   ATP + L-Glutamate + 10-Formyltetrahydrofolate -> Phosphate + H+ + ADP + 10-Formyl-THF-L-glutamate  (cytosol)
   Genes: NC_019729_1_3602541_3603788

2. 2-amino-4-hydroxy-6-hydroxymethyl-7,8-dihydropteridine:4-aminobenzoate 2-amino-4-hydroxydihydropteridine-6-methenyltransferase, EC 2.5.1.15
   ABEE + 6-hydroxymethyl dihydropterin -> H2O + Dihydropteroate  (cytosol)

3. 7,8-dihydropteroate:L-glutamate ligase (ADP-forming), EC 6.3.2.12
   ATP + L-Glutamate + Dihydropteroate -> Phosphate + H+ + ADP + Dihydrofolate  (cytosol)
   Genes: NC_019729_1_3602541_3603788

4. 5,6,7,8-Tetrahydrofolate:NAD+ oxidoreductase, EC 1.5.1.3, 1.5.1.4
   NAD + Tetrahydrofolate <-> H+ + NADH + Dihydrofolate  (cytosol)

5. 5,6,7,8-Tetrahydrofolate:NADP+ oxidoreductase, EC 1.5.1.3, 1.5.1.4
   NADP + Tetrahydrofolate <-> H+ + NADPH + Dihydrofolate  (cytosol)

6. Dihydrofolate:NAD+ oxidoreductase, EC 1.5.1.3, 1.5.1.4
   NAD + Dihydrofolate <-> H+ + NADH + Folate  (cytosol)

7. Dihydrofolate:NADP+ oxidoreductase, EC 1.5.1.3, 1.5.1.4
   H+ + NADPH + Folate -> NADP + Dihydrofolate  (cytosol)

8. 5,6,7,8-tetrahydrofolate:NADP+ oxidoreductase, EC 1.5.1.3, 1.5.1.4
   2 H+ + 2 NADPH + Folate -> 2 NADP + Tetrahydrofolate  (cytosol)

9. 5,6,7,8-Tetrahydrofolate:NAD+ oxidoreductase, EC 1.5.1.3, 1.5.1.4
   2 H+ + 2 NADH + Folate -> 2 NAD + Tetrahydrofolate  (cytosol)

10. 2-amino-4-hydroxy-6-hydroxymethyl-7,8-dihydropteridine-diphosphate:4-aminobenzoate 2-amino-4-hydroxydihydropteridine-6-methenyltransferase, EC 2.5.1.15
   ABEE + 2-Amino-4-hydroxy-6-hydroxymethyl-7-8-dihydropteridinediphosphate -> PPi + H+ + Dihydropteroate  (cytosol)

Subsystem: tetrahydrofolate biosynthesis